Biosynthesis of amino acids - Dokdonia sp. MED134
KEGG pathway dok01230
Organism: Dokdonia sp. MED134 (Prokaryotes > Bacteria > Bacteroidota > Dokdonia)
Derived from the reference map by orthology, which does not show that the pathway is active here.
Class: Pathway map

Valine/isoleucine biosynthesis, pyruvate => valine / 2-oxobutanoate => isoleucine (module M00019, complete in this genome):
(1) Pyruvate => (S)-2-Acetolactate. (S)-2-Acetolactate + CO2 <=> 2 Pyruvate (R00226, EC 2.2.1.6). Catalysed by acetolactate synthase I/II/III large subunit: ilvB (MED134_02570); acetolactate synthase I/III small subunit: ilvN (MED134_02575).
(2) (S)-2-Acetolactate <=> 3-Hydroxy-3-methyl-2-oxobutanoic acid (R05071, EC 1.1.1.86). Catalysed by ketol-acid reductoisomerase: ilvC (MED134_02580).
(3) 3-Hydroxy-3-methyl-2-oxobutanoic acid => (R)-2,3-Dihydroxy-3-methylbutanoate. (R)-2,3-Dihydroxy-3-methylbutanoate + NADP+ <=> 3-Hydroxy-3-methyl-2-oxobutanoic acid + NADPH + H+ (R04440, EC 1.1.1.86). Catalysed by ketol-acid reductoisomerase: ilvC.
  Alternative to steps 2-3: (S)-2-Acetolactate => (R)-2,3-Dihydroxy-3-methylbutanoate. (R)-2,3-Dihydroxy-3-methylbutanoate + NADP+ <=> (S)-2-Acetolactate + NADPH + H+ (R04439, EC 1.1.1.86). Catalysed by ketol-acid reductoisomerase: ilvC.
(4) (R)-2,3-Dihydroxy-3-methylbutanoate => 3-Methyl-2-oxobutanoic acid. (R)-2,3-Dihydroxy-3-methylbutanoate <=> 3-Methyl-2-oxobutanoic acid + H2O (R04441, EC 4.2.1.9). Catalysed by dihydroxy-acid dehydratase: ilvD (MED134_02565).
(5) 3-Methyl-2-oxobutanoic acid <=> L-Valine. L-Valine + 2-Oxoglutarate <=> 3-Methyl-2-oxobutanoic acid + L-Glutamate (R01214, EC 2.6.1.42). Catalysed by branched-chain amino acid aminotransferase: ilvE3 (MED134_00405), ilvE1 (MED134_02765), MED134_11746.
(6) New starting compound: 2-Oxobutanoate => (S)-2-Aceto-2-hydroxybutanoate. Pyruvate + 2-Oxobutanoate <=> (S)-2-Aceto-2-hydroxybutanoate + CO2 (R08648, EC 2.2.1.6). Catalysed by acetolactate synthase I/II/III large subunit: ilvB; acetolactate synthase I/III small subunit: ilvN.
(7) (S)-2-Aceto-2-hydroxybutanoate <=> (R)-3-Hydroxy-3-methyl-2-oxopentanoate (R05069, EC 1.1.1.86). Catalysed by ketol-acid reductoisomerase: ilvC.
(8) (R)-3-Hydroxy-3-methyl-2-oxopentanoate => (R)-2,3-Dihydroxy-3-methylpentanoate. (R)-2,3-Dihydroxy-3-methylpentanoate + NADP+ <=> (R)-3-Hydroxy-3-methyl-2-oxopentanoate + NADPH + H+ (R05068, EC 1.1.1.86). Catalysed by ketol-acid reductoisomerase: ilvC.
(9) (R)-2,3-Dihydroxy-3-methylpentanoate => (S)-3-Methyl-2-oxopentanoic acid. (R)-2,3-Dihydroxy-3-methylpentanoate <=> (S)-3-Methyl-2-oxopentanoic acid + H2O (R05070, EC 4.2.1.9). Catalysed by dihydroxy-acid dehydratase: ilvD.
(10) (S)-3-Methyl-2-oxopentanoic acid <=> L-Isoleucine. L-Isoleucine + 2-Oxoglutarate <=> (S)-3-Methyl-2-oxopentanoic acid + L-Glutamate (R02199, EC 2.6.1.42). Catalysed by branched-chain amino acid aminotransferase: ilvE3, ilvE1, MED134_11746.

Lysine biosynthesis, DAP aminotransferase pathway, aspartate => lysine (module M00527, complete in this genome):
(1) L-Aspartate => 4-Phospho-L-aspartate. ATP + L-Aspartate <=> ADP + 4-Phospho-L-aspartate (R00480, EC 2.7.2.4). Catalysed by aspartate kinase: MED134_08286, lysC (MED134_11135); bifunctional aspartokinase / homoserine dehydrogenase 1: thrA (MED134_04314).
(2) 4-Phospho-L-aspartate => L-Aspartate 4-semialdehyde. L-Aspartate 4-semialdehyde + Orthophosphate + NADP+ <=> 4-Phospho-L-aspartate + NADPH + H+ (R02291, EC 1.2.1.11). Catalysed by aspartate-semialdehyde dehydrogenase: asd (MED134_10001).
(3) L-Aspartate 4-semialdehyde => (2S,4S)-4-Hydroxy-2,3,4,5-tetrahydrodipicolinate. L-Aspartate 4-semialdehyde + Pyruvate <=> (2S,4S)-4-Hydroxy-2,3,4,5-tetrahydrodipicolinate + H2O (R10147, EC 4.3.3.7). Catalysed by 4-hydroxy-tetrahydrodipicolinate synthase: dapA1 (MED134_02100).
(4) (2S,4S)-4-Hydroxy-2,3,4,5-tetrahydrodipicolinate => 2,3,4,5-Tetrahydrodipicolinate. 2,3,4,5-Tetrahydrodipicolinate + NAD+ + H2O <=> (2S,4S)-4-Hydroxy-2,3,4,5-tetrahydrodipicolinate + NADH + H+ (R04198, EC 1.17.1.8). Catalysed by 4-hydroxy-tetrahydrodipicolinate reductase: dapB (MED134_01935). Alternatively: 2,3,4,5-Tetrahydrodipicolinate + NADP+ + H2O <=> (2S,4S)-4-Hydroxy-2,3,4,5-tetrahydrodipicolinate + NADPH + H+ (R04199, EC 1.17.1.8). Catalysed by 4-hydroxy-tetrahydrodipicolinate reductase: dapB.
(5) 2,3,4,5-Tetrahydrodipicolinate => LL-2,6-Diaminoheptanedioate. LL-2,6-Diaminoheptanedioate + 2-Oxoglutarate <=> 2,3,4,5-Tetrahydrodipicolinate + L-Glutamate + H2O (R07613, EC 2.6.1.83). Catalysed by LL-diaminopimelate aminotransferase: MED134_01675.
(6) LL-2,6-Diaminoheptanedioate <=> meso-2,6-Diaminoheptanedioate (R02735, EC 5.1.1.7). Catalysed by diaminopimelate epimerase: dapF (MED134_03324).
(7) meso-2,6-Diaminoheptanedioate => L-Lysine. meso-2,6-Diaminoheptanedioate <=> L-Lysine + CO2 (R00451, EC 4.1.1.20). Catalysed by diaminopimelate decarboxylase: lysA (MED134_04004).

Histidine biosynthesis, PRPP => histidine (module M00026, complete in this genome):
(1) 5-Phospho-alpha-D-ribose 1-diphosphate => 1-(5-Phospho-D-ribosyl)-ATP. 1-(5-Phospho-D-ribosyl)-ATP + Diphosphate <=> ATP + 5-Phospho-alpha-D-ribose 1-diphosphate (R01071, EC 2.4.2.17). Catalysed by ATP phosphoribosyltransferase: hisG (MED134_04874).
(2) 1-(5-Phospho-D-ribosyl)-ATP => Phosphoribosyl-AMP. 1-(5-Phospho-D-ribosyl)-ATP + H2O <=> Phosphoribosyl-AMP + Diphosphate (R04035, EC 3.6.1.31). Catalysed by phosphoribosyl-AMP cyclohydrolase / phosphoribosyl-ATP pyrophosphohydrolase: hisI (MED134_04434).
(3) Phosphoribosyl-AMP => 5-(5-Phospho-D-ribosylaminoformimino)-1-(5-phosphoribosyl)-imidazole-4-carboxamide. Phosphoribosyl-AMP + H2O <=> 5-(5-Phospho-D-ribosylaminoformimino)-1-(5-phosphoribosyl)-imidazole-4-carboxamide (R04037, EC 3.5.4.19). Catalysed by phosphoribosyl-AMP cyclohydrolase / phosphoribosyl-ATP pyrophosphohydrolase: hisI.
(4) 5-(5-Phospho-D-ribosylaminoformimino)-1-(5-phosphoribosyl)-imidazole-4-carboxamide <=> N-(5'-Phospho-D-1'-ribulosylformimino)-5-amino-1-(5''-phospho-D-ribosyl)-4-imidazolecarboxamide (R04640, EC 5.3.1.16). Catalysed by phosphoribosylformimino-5-aminoimidazole carboxamide ribotide isomerase: hisA (MED134_04899).
(5) N-(5'-Phospho-D-1'-ribulosylformimino)-5-amino-1-(5''-phospho-D-ribosyl)-4-imidazolecarboxamide => D-erythro-1-(Imidazol-4-yl)glycerol 3-phosphate. N-(5'-Phospho-D-1'-ribulosylformimino)-5-amino-1-(5''-phospho-D-ribosyl)-4-imidazolecarboxamide + L-Glutamine <=> D-erythro-1-(Imidazol-4-yl)glycerol 3-phosphate + 1-(5'-Phosphoribosyl)-5-amino-4-imidazolecarboxamide + L-Glutamate (R04558, EC 4.3.2.10). Catalysed by imidazole glycerol-phosphate synthase subunit HisF: hisF (MED134_04429); imidazole glycerol-phosphate synthase subunit HisH: hisH (MED134_04894).
(6) D-erythro-1-(Imidazol-4-yl)glycerol 3-phosphate => 3-(Imidazol-4-yl)-2-oxopropyl phosphate. D-erythro-1-(Imidazol-4-yl)glycerol 3-phosphate <=> 3-(Imidazol-4-yl)-2-oxopropyl phosphate + H2O (R03457, EC 4.2.1.19). Catalysed by imidazoleglycerol-phosphate dehydratase / histidinol-phosphatase: hisB (MED134_04889).
(7) 3-(Imidazol-4-yl)-2-oxopropyl phosphate => L-Histidinol phosphate. L-Histidinol phosphate + 2-Oxoglutarate <=> 3-(Imidazol-4-yl)-2-oxopropyl phosphate + L-Glutamate (R03243, EC 2.6.1.9). Catalysed by histidinol-phosphate aminotransferase: hisC (MED134_04884).
(8) L-Histidinol phosphate => L-Histidinol. L-Histidinol phosphate + H2O <=> L-Histidinol + Orthophosphate (R03013, EC 3.1.3.15). Catalysed by imidazoleglycerol-phosphate dehydratase / histidinol-phosphatase: hisB.
(9) L-Histidinol => L-Histidinal. L-Histidinol + NAD+ <=> L-Histidinal + NADH + H+ (R03012, EC 1.1.1.23). Catalysed by histidinol dehydrogenase: hisD (MED134_04879).
(10) L-Histidinal => L-Histidine. L-Histidinal + H2O + NAD+ <=> L-Histidine + NADH + H+ (R01163, EC 1.1.1.23). Catalysed by histidinol dehydrogenase: hisD.

Tryptophan biosynthesis, chorismate => tryptophan (module M00023, complete in this genome):
(1) Chorismate => Anthranilate. Chorismate + Ammonia <=> Anthranilate + Pyruvate + H2O (R00985, EC 4.1.3.27). Catalysed by anthranilate synthase component I: trpE (MED134_13256); anthranilate synthase component II: pabA (MED134_13251). Alternatively: Chorismate + L-Glutamine <=> Anthranilate + Pyruvate + L-Glutamate (R00986, EC 4.1.3.27). Catalysed by anthranilate synthase component I: trpE; anthranilate synthase component II: pabA.
(2) Anthranilate => N-(5-Phospho-D-ribosyl)anthranilate. N-(5-Phospho-D-ribosyl)anthranilate + Diphosphate <=> Anthranilate + 5-Phospho-alpha-D-ribose 1-diphosphate (R01073, EC 2.4.2.18). Catalysed by anthranilate phosphoribosyltransferase: trpD (MED134_13236).
(3) N-(5-Phospho-D-ribosyl)anthranilate <=> 1-(2-Carboxyphenylamino)-1-deoxy-D-ribulose 5-phosphate (R03509, EC 5.3.1.24). Catalysed by phosphoribosylanthranilate isomerase: trpF (MED134_13221).
(4) 1-(2-Carboxyphenylamino)-1-deoxy-D-ribulose 5-phosphate => Indoleglycerol phosphate. 1-(2-Carboxyphenylamino)-1-deoxy-D-ribulose 5-phosphate <=> Indoleglycerol phosphate + CO2 + H2O (R03508, EC 4.1.1.48). Catalysed by indole-3-glycerol phosphate synthase: trpC (MED134_13231).
(5) Indoleglycerol phosphate => L-Tryptophan. L-Serine + Indoleglycerol phosphate <=> L-Tryptophan + D-Glyceraldehyde 3-phosphate + H2O (R02722, EC 4.2.1.20). Catalysed by tryptophan synthase alpha chain: trpA (MED134_13211); tryptophan synthase beta chain: trpB (MED134_13216).

Glycolysis, core module involving three-carbon compounds (module M00002, complete in this genome):
(1) Glycerone phosphate <=> D-Glyceraldehyde 3-phosphate. D-Glyceraldehyde 3-phosphate <=> Glycerone phosphate (R01015, EC 5.3.1.1). Catalysed by triosephosphate isomerase (TIM): tpiA (MED134_13726).
(2) D-Glyceraldehyde 3-phosphate <=> 3-Phospho-D-glyceroyl phosphate. D-Glyceraldehyde 3-phosphate + Orthophosphate + NAD+ <=> 3-Phospho-D-glyceroyl phosphate + NADH + H+ (R01061, EC 1.2.1.12). Catalysed by glyceraldehyde 3-phosphate dehydrogenase (phosphorylating): gap (MED134_01405), gapA3 (MED134_03314), gapA1 (MED134_06329).
(3) 3-Phospho-D-glyceroyl phosphate <=> 3-Phospho-D-glycerate. ATP + 3-Phospho-D-glycerate <=> ADP + 3-Phospho-D-glyceroyl phosphate (R01512, EC 2.7.2.3). Catalysed by phosphoglycerate kinase: pgk (MED134_09321).
(4) 3-Phospho-D-glycerate <=> 2-Phospho-D-glycerate. 2-Phospho-D-glycerate <=> 3-Phospho-D-glycerate (R01518, EC 5.4.2.12). Catalysed by 2,3-bisphosphoglycerate-independent phosphoglycerate mutase: pgm (MED134_00395).
(5) 2-Phospho-D-glycerate <=> Phosphoenolpyruvate. 2-Phospho-D-glycerate <=> Phosphoenolpyruvate + H2O (R00658, EC 4.2.1.11). Catalysed by enolase 1/2/3: eno (MED134_12561).
(6) Phosphoenolpyruvate => Pyruvate. ATP + Pyruvate <=> ADP + Phosphoenolpyruvate (R00200, EC 2.7.1.40). Catalysed by pyruvate kinase: pykF (MED134_09046).

Threonine biosynthesis, aspartate => homoserine => threonine (module M00018, complete in this genome):
(1) L-Aspartate => 4-Phospho-L-aspartate. Reaction R00480 (MED134_08286, lysC, thrA), as in step 1 of module M00527.
(2) 4-Phospho-L-aspartate => L-Aspartate 4-semialdehyde. Reaction R02291 (asd), as in step 2 of module M00527.
(3) L-Aspartate 4-semialdehyde => L-Homoserine. L-Homoserine + NAD+ <=> L-Aspartate 4-semialdehyde + NADH + H+ (R01773, EC 1.1.1.3). Catalysed by homoserine dehydrogenase: MED134_00240; bifunctional aspartokinase / homoserine dehydrogenase 1: thrA. Alternatively: L-Homoserine + NADP+ <=> L-Aspartate 4-semialdehyde + NADPH + H+ (R01775, EC 1.1.1.3). Catalysed by homoserine dehydrogenase: MED134_00240; bifunctional aspartokinase / homoserine dehydrogenase 1: thrA.
(4) L-Homoserine => O-Phospho-L-homoserine. ATP + L-Homoserine <=> ADP + O-Phospho-L-homoserine (R01771, EC 2.7.1.39). Catalysed by homoserine kinase: thrB (MED134_04309).
(5) O-Phospho-L-homoserine => L-Threonine. O-Phospho-L-homoserine + H2O <=> L-Threonine + Orthophosphate (R01466, EC 4.2.3.1). Catalysed by threonine synthase: thrC (MED134_07289).

Pentose phosphate pathway, non-oxidative phase, fructose-6P => ribose-5P (module M00007, complete in this genome):
(1) D-Fructose 6-phosphate + D-Glyceraldehyde 3-phosphate <=> D-Erythrose 4-phosphate + D-Xylulose 5-phosphate (R01067, EC 2.2.1.1). Catalysed by transketolase: MED134_13111, MED134_13116.
(2) D-Erythrose 4-phosphate + D-Fructose 6-phosphate <=> Sedoheptulose 7-phosphate + D-Glyceraldehyde 3-phosphate. Sedoheptulose 7-phosphate + D-Glyceraldehyde 3-phosphate <=> D-Erythrose 4-phosphate + D-Fructose 6-phosphate (R08575, EC 2.2.1.2). Catalysed by transaldolase: talC (MED134_04234).
(3) Sedoheptulose 7-phosphate + D-Glyceraldehyde 3-phosphate <=> D-Ribose 5-phosphate + D-Xylulose 5-phosphate (R01641, EC 2.2.1.1). Catalysed by transketolase: MED134_13111, MED134_13116.
(4) D-Xylulose 5-phosphate <=> D-Ribulose 5-phosphate. D-Ribulose 5-phosphate <=> D-Xylulose 5-phosphate (R01529, EC 5.1.3.1). Catalysed by ribulose-phosphate 3-epimerase: rpe (MED134_12866).
(5) D-Ribulose 5-phosphate <=> D-Ribose 5-phosphate. D-Ribose 5-phosphate <=> D-Ribulose 5-phosphate (R01056, EC 5.3.1.6). Catalysed by ribose 5-phosphate isomerase B: rpiB (MED134_09211).

Citrate cycle, first carbon oxidation, oxaloacetate => 2-oxoglutarate (module M00010, complete in this genome):
(1) Oxaloacetate + Acetyl-CoA => Citrate. Citrate + CoA <=> Acetyl-CoA + H2O + Oxaloacetate (R00351, EC 2.3.3.1). Catalysed by citrate synthase: gltA (MED134_12576).
(2) Citrate => Isocitrate. Citrate <=> cis-Aconitate + H2O (R01325, EC 4.2.1.3). Catalysed by aconitate hydratase A / 2-methylisocitrate dehydratase: MED134_06534. Then: Isocitrate <=> cis-Aconitate + H2O (R01900, EC 4.2.1.3). Catalysed by aconitate hydratase A / 2-methylisocitrate dehydratase: MED134_06534. Alternatively: Citrate <=> Isocitrate (R01324, EC 4.2.1.3). Catalysed by aconitate hydratase A / 2-methylisocitrate dehydratase: MED134_06534.
(3) Isocitrate => 2-Oxoglutarate. Isocitrate + NADP+ <=> Oxalosuccinate + NADPH + H+ (R01899, EC 1.1.1.42). Catalysed by isocitrate dehydrogenase: icd (MED134_14141). Then: Oxalosuccinate <=> 2-Oxoglutarate + CO2 (R00268, EC 1.1.1.42). Catalysed by isocitrate dehydrogenase: icd. Alternatively: Isocitrate + NADP+ <=> 2-Oxoglutarate + CO2 + NADPH + H+ (R00267, EC 1.1.1.42). Catalysed by isocitrate dehydrogenase: icd.

Lysine biosynthesis, succinyl-DAP pathway, aspartate => lysine (module M00016, partly present):
(1) L-Aspartate => 4-Phospho-L-aspartate. Reaction R00480 (MED134_08286, lysC, thrA), as in step 1 of module M00527.
(2) 4-Phospho-L-aspartate => L-Aspartate 4-semialdehyde. Reaction R02291 (asd), as in step 2 of module M00527.
(3) L-Aspartate 4-semialdehyde => (2S,4S)-4-Hydroxy-2,3,4,5-tetrahydrodipicolinate. Reaction R10147 (dapA1), as in step 3 of module M00527.
(4) (2S,4S)-4-Hydroxy-2,3,4,5-tetrahydrodipicolinate => 2,3,4,5-Tetrahydrodipicolinate. Reaction R04198 (dapB), as in step 4 of module M00527. Alternatively: Reaction R04199 (dapB), as in step 4 of module M00527.
(5) 2,3,4,5-Tetrahydrodipicolinate => N-Succinyl-2-L-amino-6-oxoheptanedioate. Succinyl-CoA + 2,3,4,5-Tetrahydrodipicolinate + H2O <=> CoA + N-Succinyl-2-L-amino-6-oxoheptanedioate (R04365, EC 2.3.1.117). Catalysed by 2,3,4,5-tetrahydropyridine-2,6-dicarboxylate N-succinyltransferase: dapD (MED134_02975).
(6) N-Succinyl-2-L-amino-6-oxoheptanedioate => N-Succinyl-LL-2,6-diaminoheptanedioate. N-Succinyl-LL-2,6-diaminoheptanedioate + 2-Oxoglutarate <=> N-Succinyl-2-L-amino-6-oxoheptanedioate + L-Glutamate (R04475, EC 2.6.1.17). Catalysed by acetylornithine/N-succinyldiaminopimelate aminotransferase: argD1 (MED134_04054), argD3 (MED134_11926).
(7) N-Succinyl-LL-2,6-diaminoheptanedioate => LL-2,6-Diaminoheptanedioate. Reaction R02734. No gene is listed for this step.
(8) LL-2,6-Diaminoheptanedioate => meso-2,6-Diaminoheptanedioate. Reaction R02735 (dapF), as in step 6 of module M00527.
(9) meso-2,6-Diaminoheptanedioate => L-Lysine. Reaction R00451 (lysA), as in step 7 of module M00527.

Methionine biosynthesis, aspartate => homoserine => methionine (module M00017, partly present):
(1) L-Aspartate => 4-Phospho-L-aspartate. Reaction R00480 (MED134_08286, lysC, thrA), as in step 1 of module M00527.
(2) 4-Phospho-L-aspartate => L-Aspartate 4-semialdehyde. Reaction R02291 (asd), as in step 2 of module M00527.
(3) L-Aspartate 4-semialdehyde => L-Homoserine. Reaction R01773 (MED134_00240, thrA), as in step 3 of module M00018. Alternatively: Reaction R01775 (MED134_00240, thrA), as in step 3 of module M00018.
(4) L-Homoserine => O-Succinyl-L-homoserine. Reaction R01777. No gene is listed for this step.
(5) O-Succinyl-L-homoserine => L-Cystathionine. Reaction R03260. No gene is listed for this step.
(6) From the product of step 3: L-Homoserine => O-Phospho-L-homoserine. Reaction R01771 (thrB), as in step 4 of module M00018.
(7) O-Phospho-L-homoserine => L-Cystathionine. Reaction R13363. No gene is listed for this step.
(8) L-Cystathionine => L-Homocysteine. L-Cystathionine + H2O <=> L-Homocysteine + Ammonia + Pyruvate (R01286, EC 4.4.1.13). Catalysed by cysteine-S-conjugate beta-lyase: MED134_04184, MED134_09941.
(9) L-Homocysteine => L-Methionine. 5-Methyltetrahydrofolate + L-Homocysteine <=> Tetrahydrofolate + L-Methionine (R00946, EC 2.1.1.13). Catalysed by 5-methyltetrahydrofolate--homocysteine methyltransferase: MED134_00245, metH (MED134_00250).

Arginine biosynthesis, glutamate => acetylcitrulline => arginine (module M00845, partly present):
(1) L-Glutamate => N-Acetyl-L-glutamate. Reaction R00259. No gene is listed for this step.
(2) N-Acetyl-L-glutamate => N-Acetyl-L-glutamate 5-phosphate. ATP + N-Acetyl-L-glutamate <=> ADP + N-Acetyl-L-glutamate 5-phosphate (R02649, EC 2.7.2.8). Catalysed by acetylglutamate kinase: argB (MED134_11936).
(3) N-Acetyl-L-glutamate 5-phosphate => N-Acetyl-L-glutamate 5-semialdehyde. N-Acetyl-L-glutamate 5-semialdehyde + Orthophosphate + NADP+ <=> N-Acetyl-L-glutamate 5-phosphate + NADPH + H+ (R03443, EC 1.2.1.38). Catalysed by N-acetyl-gamma-glutamyl-phosphate reductase: argC (MED134_11916).
(4) N-Acetyl-L-glutamate 5-semialdehyde => N-Acetylornithine. N-Acetylornithine + 2-Oxoglutarate <=> N-Acetyl-L-glutamate 5-semialdehyde + L-Glutamate (R02283, EC 2.6.1.11). Catalysed by acetylornithine/N-succinyldiaminopimelate aminotransferase: argD1, argD3.
(5) N-Acetylornithine + Carbamoyl phosphate => N-Acetyl-L-citrulline. Reaction R07245. No gene is listed for this step.
(6) N-Acetyl-L-citrulline => L-Citrulline. N-Acetyl-L-citrulline + H2O <=> Acetate + L-Citrulline (R09107, EC 3.5.1.16). Catalysed by acetylornithine deacetylase: argE (MED134_11941).
(7) L-Citrulline + L-Aspartate => N-(L-Arginino)succinate. ATP + L-Citrulline + L-Aspartate <=> AMP + Diphosphate + N-(L-Arginino)succinate (R01954, EC 6.3.4.5). Catalysed by argininosuccinate synthase: argG (MED134_11911).
(8) N-(L-Arginino)succinate => L-Arginine + Fumarate. N-(L-Arginino)succinate <=> Fumarate + L-Arginine (R01086, EC 4.3.2.1). Catalysed by argininosuccinate lyase: argH (MED134_11946).

Shikimate pathway, phosphoenolpyruvate + erythrose-4P => chorismate (module M00022, partly present):
(1) Phosphoenolpyruvate + D-Erythrose 4-phosphate => 2-Dehydro-3-deoxy-D-arabino-heptonate 7-phosphate. Reaction R01826. No gene is listed for this step.
(2) 2-Dehydro-3-deoxy-D-arabino-heptonate 7-phosphate => 3-Dehydroquinate. 2-Dehydro-3-deoxy-D-arabino-heptonate 7-phosphate <=> 3-Dehydroquinate + Orthophosphate (R03083, EC 4.2.3.4). Catalysed by 3-dehydroquinate synthase: aroB (MED134_14767).
(3) 3-Dehydroquinate => 3-Dehydroshikimate. 3-Dehydroquinate <=> 3-Dehydroshikimate + H2O (R03084, EC 4.2.1.10). Catalysed by 3-dehydroquinate dehydratase II: aroQ (MED134_02815).
(4) 3-Dehydroshikimate => Shikimate. Reaction R02413. No gene is listed for this step.
(5) Shikimate => Shikimate 3-phosphate. ATP + Shikimate <=> ADP + Shikimate 3-phosphate (R02412, EC 2.7.1.71). Catalysed by shikimate kinase: aroK (MED134_13086).
(6) Shikimate 3-phosphate => 5-O-(1-Carboxyvinyl)-3-phosphoshikimate. Phosphoenolpyruvate + Shikimate 3-phosphate <=> Orthophosphate + 5-O-(1-Carboxyvinyl)-3-phosphoshikimate (R03460, EC 2.5.1.19). Catalysed by 3-phosphoshikimate 1-carboxyvinyltransferase: MED134_16129.
(7) 5-O-(1-Carboxyvinyl)-3-phosphoshikimate => Chorismate. 5-O-(1-Carboxyvinyl)-3-phosphoshikimate <=> Chorismate + Orthophosphate (R01714, EC 4.2.3.5). Catalysed by chorismate synthase: aroC (MED134_03779).

Phenylalanine biosynthesis, chorismate => phenylpyruvate => phenylalanine (module M00024, partly present):
(1) Chorismate <=> Prephenate (R01715, EC 5.4.99.5). Catalysed by chorismate mutase: MED134_01685.
(2) Prephenate => Phenylpyruvate. Prephenate <=> Phenylpyruvate + H2O + CO2 (R01373, EC 4.2.1.51). Catalysed by prephenate dehydratase: pheA3 (MED134_01670).
(3) Phenylpyruvate => L-Phenylalanine. L-Phenylalanine + 2-Oxoglutarate <=> Phenylpyruvate + L-Glutamate (R00694, EC 2.6.1.1, 2.6.1.9). Catalysed by aspartate aminotransferase: MED134_01460, MED134_12616; histidinol-phosphate aminotransferase: hisC.

Tyrosine biosynthesis, chorismate => HPP => tyrosine (module M00025, partly present):
(1) Chorismate => Prephenate. Reaction R01715 (MED134_01685), as in step 1 of module M00024.
(2) Prephenate => 3-(4-Hydroxyphenyl)pyruvate. Prephenate + NAD+ <=> 3-(4-Hydroxyphenyl)pyruvate + CO2 + NADH + H+ (R01728, EC 1.3.1.12). Catalysed by prephenate dehydrogenase: pheA1 (MED134_01680).
(3) 3-(4-Hydroxyphenyl)pyruvate => L-Tyrosine. L-Tyrosine + 2-Oxoglutarate <=> 3-(4-Hydroxyphenyl)pyruvate + L-Glutamate (R00734, EC 2.6.1.1, 2.6.1.9). Catalysed by aspartate aminotransferase: MED134_01460, MED134_12616; histidinol-phosphate aminotransferase: hisC.

Isoleucine biosynthesis, pyruvate => 2-oxobutanoate (module M00535, partly present):
(1) Pyruvate => (R)-2-Methylmalate. Reaction R07399. No gene is listed for this step.
(2) (R)-2-Methylmalate => 2-Methylmaleate. (R)-2-Methylmalate <=> 2-Methylmaleate + H2O (R03896, EC 4.2.1.35). Catalysed by 3-isopropylmalate/(R)-2-methylmalate dehydratase large subunit: leuC (MED134_11971); 3-isopropylmalate/(R)-2-methylmalate dehydratase small subunit: leuD (MED134_11966).
(3) 2-Methylmaleate => D-erythro-3-Methylmalate. 2-Methylmaleate + H2O <=> D-erythro-3-Methylmalate (R03898, EC 4.2.1.35). Catalysed by 3-isopropylmalate/(R)-2-methylmalate dehydratase large subunit: leuC; 3-isopropylmalate/(R)-2-methylmalate dehydratase small subunit: leuD.
(4) D-erythro-3-Methylmalate => 2-Oxobutanoate. 2-Oxobutanoate + CO2 + NADH + H+ <=> D-erythro-3-Methylmalate + NAD+ (R00994, EC 1.1.1.85). Catalysed by 3-isopropylmalate dehydrogenase: leuB (MED134_11961).

Serine biosynthesis, glycerate-3P => serine (module M00020, partly present):
(1) 3-Phospho-D-glycerate <=> 3-Phosphonooxypyruvate. 3-Phospho-D-glycerate + NAD+ <=> 3-Phosphonooxypyruvate + NADH + H+ (R01513, EC 1.1.1.95). Catalysed by D-3-phosphoglycerate dehydrogenase / 2-oxoglutarate reductase: serA1 (MED134_04354), serA3 (MED134_08336).
(2) 3-Phosphonooxypyruvate <=> O-Phospho-L-serine. O-Phospho-L-serine + 2-Oxoglutarate <=> 3-Phosphonooxypyruvate + L-Glutamate (R04173, EC 2.6.1.52). Catalysed by phosphoserine aminotransferase: serC (MED134_04359).
(3) O-Phospho-L-serine => L-Serine. Reaction R00582. No gene is listed for this step.

Formaldehyde assimilation, ribulose monophosphate pathway (module M00345, partly present):
(1) D-Ribulose 5-phosphate + Formaldehyde <=> D-arabino-Hex-3-ulose 6-phosphate. Reaction R05338. No gene is listed for this step.
(2) D-arabino-Hex-3-ulose 6-phosphate <=> D-Fructose 6-phosphate. Reaction R05339. No gene is listed for this step.
(3) D-Fructose 6-phosphate <=> D-Fructose 1,6-bisphosphate. ATP + D-Fructose 6-phosphate <=> ADP + D-Fructose 1,6-bisphosphate (R00756, EC 2.7.1.11). Catalysed by 6-phosphofructokinase 1: pfkA (MED134_06334).
(4) D-Fructose 1,6-bisphosphate <=> D-Glyceraldehyde 3-phosphate. D-Fructose 1,6-bisphosphate <=> Glycerone phosphate + D-Glyceraldehyde 3-phosphate (R01068, EC 4.1.2.13). Catalysed by fructose-bisphosphate aldolase, class II: fbaA (MED134_01810).

Further reactions:
  L-Threonine => 2-Oxobutanoate. L-Threonine <=> 2-Oxobutanoate + Ammonia (R00996, EC 4.3.1.19). Catalysed by threonine dehydratase: ilvA (MED134_02585).
  L-Methionine => S-Adenosyl-L-methionine. Orthophosphate + Diphosphate + S-Adenosyl-L-methionine <=> ATP + L-Methionine + H2O (R00177, EC 2.5.1.6). Catalysed by S-adenosylmethionine synthetase: metK (MED134_00225).
  N-Acetylornithine => L-Ornithine. N-Acetylornithine + H2O <=> Acetate + L-Ornithine (R00669, EC 3.5.1.16). Catalysed by acetylornithine deacetylase: argE.
  (S)-1-Pyrroline-5-carboxylate => L-Proline. L-Proline + NADP+ <=> (S)-1-Pyrroline-5-carboxylate + NADPH + H+ (R01251, EC 1.5.1.2). Catalysed by pyrroline-5-carboxylate reductase: proC (MED134_11921).
  L-Arogenate => L-Phenylalanine. L-Arogenate <=> L-Phenylalanine + H2O + CO2 (R00691, EC 4.2.1.51). Catalysed by prephenate dehydratase: pheA3.
  L-Serine => O-Acetyl-L-serine. L-Serine + Acetyl-CoA <=> O-Acetyl-L-serine + CoA (R00586, EC 2.3.1.30). Catalysed by serine O-acetyltransferase: cysE1 (MED134_12821), cysE3 (MED134_13661).
  L-Serine + L-Homocysteine => L-Cystathionine. L-Serine + L-Homocysteine <=> L-Cystathionine + H2O (R01290, EC 4.2.1.22). Catalysed by cystathionine beta-synthase: MED134_14476, MED134_14792.
  D-Ribose 5-phosphate => 5-Phospho-alpha-D-ribose 1-diphosphate. ATP + D-Ribose 5-phosphate <=> AMP + 5-Phospho-alpha-D-ribose 1-diphosphate (R01049, EC 2.7.6.1). Catalysed by ribose-phosphate pyrophosphokinase: prsA (MED134_08406).
  Pyruvate => Oxaloacetate. ATP + Pyruvate + HCO3- <=> ADP + Orthophosphate + Oxaloacetate (R00344, EC 6.4.1.1). Catalysed by pyruvate carboxylase: pyc (MED134_06244).
  3-Methyl-2-oxobutanoic acid => alpha-Isopropylmalate. alpha-Isopropylmalate + CoA <=> Acetyl-CoA + 3-Methyl-2-oxobutanoic acid + H2O (R01213, EC 2.3.3.13). Catalysed by 2-isopropylmalate synthase: leuA (MED134_11976).
  alpha-Isopropylmalate => (2R,3S)-3-Isopropylmalate. (2R,3S)-3-Isopropylmalate <=> alpha-Isopropylmalate (R10170, EC 4.2.1.33). Catalysed by 3-isopropylmalate/(R)-2-methylmalate dehydratase large subunit: leuC; 3-isopropylmalate/(R)-2-methylmalate dehydratase small subunit: leuD.
  (2R,3S)-3-Isopropylmalate => 4-Methyl-2-oxopentanoate. (2R,3S)-3-Isopropylmalate + NAD+ <=> 4-Methyl-2-oxopentanoate + CO2 + NADH + H+ (R10052, EC 1.1.1.85). Catalysed by 3-isopropylmalate dehydrogenase: leuB.
  L-Aspartate <=> Oxaloacetate. L-Aspartate + 2-Oxoglutarate <=> Oxaloacetate + L-Glutamate (R00355, EC 2.6.1.1). Catalysed by aspartate aminotransferase: MED134_01460, MED134_12616.
  L-Aspartate => L-Asparagine. ATP + L-Aspartate + L-Glutamine + H2O <=> AMP + Diphosphate + L-Asparagine + L-Glutamate (R00578, EC 6.3.5.4). Catalysed by asparagine synthase (glutamine-hydrolysing): asnB (MED134_01550).
  L-Glutamate => L-Glutamine. ATP + L-Glutamate + Ammonia <=> ADP + Orthophosphate + L-Glutamine (R00253, EC 6.3.1.2). Catalysed by glutamine synthetase: glnA (MED134_03484), MED134_03489.
  L-Glutamine => L-Glutamate. 2 L-Glutamate + NADP+ <=> L-Glutamine + 2-Oxoglutarate + NADPH + H+ (R00114, EC 1.4.1.13). Catalysed by glutamate synthase (NADPH) large chain: gltS3 (MED134_13936); glutamate synthase (NADPH) small chain: gltD (MED134_13941).
  L-Threonine <=> Glycine. L-Threonine <=> Glycine + Acetaldehyde (R00751, EC 4.1.2.48). Catalysed by threonine aldolase: ltaA (MED134_14456).
  Glycine <=> L-Serine. 5,10-Methylenetetrahydrofolate + Glycine + H2O <=> Tetrahydrofolate + L-Serine (R00945, EC 2.1.2.1). Catalysed by glycine hydroxymethyltransferase: glyA (MED134_06589).
  L-Serine => Pyruvate. L-Serine <=> Pyruvate + Ammonia (R00220, EC 4.3.1.17, 4.3.1.19). Catalysed by L-serine dehydratase: sdaA (MED134_12011); threonine dehydratase: ilvA.
  (S)-1-Pyrroline-5-carboxylate => L-Proline. L-Proline + NAD+ <=> (S)-1-Pyrroline-5-carboxylate + NADH + H+ (R01248, EC 1.5.1.2). Catalysed by pyrroline-5-carboxylate reductase: proC.
  L-Phenylalanine => L-Tyrosine. Tetrahydrobiopterin + L-Phenylalanine + Oxygen <=> Dihydrobiopterin + L-Tyrosine + H2O (R01795, EC 1.14.16.1). Catalysed by phenylalanine-4-hydroxylase: phhA (MED134_11651).
  O-Acetyl-L-serine => S-Sulfo-L-cysteine. O-Acetyl-L-serine + Thiosulfate <=> S-Sulfo-L-cysteine + Acetate (R03132, EC 2.5.1.144). Catalysed by S-sulfo-L-cysteine synthase (O-acetyl-L-serine-dependent): cysM (MED134_12816).
  L-Histidinol => L-Histidine. L-Histidinol + 2 NAD+ + H2O <=> L-Histidine + 2 NADH + 2 H+ (R01158, EC 1.1.1.23). Catalysed by histidinol dehydrogenase: hisD.
  L-Leucine <=> 4-Methyl-2-oxopentanoate. L-Leucine + 2-Oxoglutarate <=> 4-Methyl-2-oxopentanoate + L-Glutamate (R01090, EC 2.6.1.42). Catalysed by branched-chain amino acid aminotransferase: ilvE3, ilvE1, MED134_11746.

Modules complete in this genome:
  Lysine biosynthesis, DAP aminotransferase pathway, aspartate => lysine (M00527)
  Valine/isoleucine biosynthesis, pyruvate => valine / 2-oxobutanoate => isoleucine (M00019)
  Tryptophan biosynthesis, chorismate => tryptophan (M00023)
  Histidine biosynthesis, PRPP => histidine (M00026)
  Citrate cycle, first carbon oxidation, oxaloacetate => 2-oxoglutarate (M00010)
  Glycolysis, core module involving three-carbon compounds (M00002)
  PRPP biosynthesis, ribose-5P => PRPP (M00005)
  Pentose phosphate pathway, non-oxidative phase, fructose-6P => ribose-5P (M00007)
  Threonine biosynthesis, aspartate => homoserine => threonine (M00018)
  Isoleucine biosynthesis, threonine => 2-oxobutanoate => isoleucine (M00570)
  Leucine biosynthesis, 2-oxoisovalerate => 2-oxoisocaproate (M00432)
